359787.11 (emmamglass/PATHGENN): Limonene and pinene degradation
Organism: Staphylococcus aureus subsp. aureus JH1
6 reactions and 10 genes.
The model file names no subsystems; reactions are grouped by the subsystem or pathway that their identifiers have in BiGG, VMH, KEGG or MetaCyc, so a group may be only a fragment of its pathway.
The model names genes by KEGG entries, such as sau:SA0162. These are probably homologs, not this organism's own genes.

reaction | equation | compartment | EC | gene rule | PMID
Aldehyde:NAD+ oxidoreductase | Perillaldehyde + H2O + NAD ⇌ Perillic acid + NADH + 2 H+ | cytosol | 1.2.1.3 | sau:SA0162 or sah:SaurJH1_2010 or sau:SA1924 | -
limonene,NADPH:oxygen oxidoreductase | (+)-Limonene + NADPH + O2 + H+ → Limonene oxide + H2O + NADP | cytosol | 1.14.13.107 | mmar:MODMU_2453 or mmal:CKJ54_11660 or sphd:HY78_18285 | -
(S)-limonene,NADH:oxygen oxidoreductase | Limonene + NADH + O2 + H+ → (4S)-Limonene-1,2-epoxide + H2O + NAD | cytosol | 1.14.13.107 | mmar:MODMU_2453 or mmal:CKJ54_11660 or sphd:HY78_18285 | -
Limonene 1,2-Monooxygenase | NADH + O2 + H+ + (+)-Limonene → H2O + NAD + Limonene oxide | cytosol | 1.14.13.107 | mmar:MODMU_2453 or mmal:CKJ54_11660 or sphd:HY78_18285 | -
(S)-limonene,NADPH:oxygen oxidoreductase | NADPH + O2 + H+ + Limonene → H2O + NADP + (4S)-Limonene-1,2-epoxide | cytosol | 1.14.13.107 | mmar:MODMU_2453 or mmal:CKJ54_11660 or sphd:HY78_18285 | -
4-isopropenyl-7-methyloxepan-2-one lactonohydrolase | (4S,7R)-4-Isopropenyl-7-methyl-2-oxo-oxepanone + H2O → (3S)-6-Hydroxy-3-isopropenyl-heptanoate + H+ | cytosol | 3.1.1.83 | lmoi:VV02_16325 or seq:SZO_15360 or cbw:RR42_s1723 or lmoi:VV02_08280 | -

Genes: sau:SA0162, sah:SaurJH1_2010, sau:SA1924, mmar:MODMU_2453, mmal:CKJ54_11660, sphd:HY78_18285, lmoi:VV02_16325, seq:SZO_15360, cbw:RR42_s1723, lmoi:VV02_08280